sphingosine and sphingosine-1-phosphate metabolism in an organism or community that the file does not name
Subsystem of bsubtilis (hollowjellyfish0405/GEM-Analysis-gapseq-AlphaGEM-Zebrafish), a genome-scale metabolic model of an organism or community that the file does not name. It holds 63 reactions and 25 genes.

1. 2,5-dioxopentanoate:NADP+ 5-oxidoreductase (rxn00196_c0), EC 1.2.1.26
   H2O + NADP + 2,5-Dioxopentanoate <=> 2 H+ + 2-Oxoglutarate + NADPH  (cytosol)
   Genes: sp_O06478_O06478 or sp_O34660_O34660 or sp_P39616_P39616 or sp_P39634_P39634 or sp_P42236_P42236 or sp_P42412_P42412 or sp_P46329_P46329 or sp_P71016_P71016 or sp_P94358_P94358 or sp_P94391_P94391 or sp_P94428_P94428

2. Acetaldehyde:NAD+ oxidoreductase (rxn00506_c0), EC 1.2.1.3, 1.1.1.70
   H2O + NAD + Acetaldehyde => 2 H+ + NADH + Acetate  (cytosol)
   Genes: sp_O06478_O06478 or sp_O34660_O34660 or sp_P39616_P39616 or sp_P39634_P39634 or sp_P42236_P42236 or sp_P42412_P42412 or sp_P46329_P46329 or sp_P71016_P71016 or sp_P94358_P94358 or sp_P94391_P94391 or sp_P94428_P94428

3. 3-aminopropanal:NAD+ oxidoreductase (rxn00653_c0), EC 1.2.1.3, 1.1.1.70
   2 H+ + NADH + beta-Alanine <=> H2O + NAD + 3-Aminopropanal  (cytosol)
   Genes: sp_O06478_O06478 or sp_O34660_O34660 or sp_P39616_P39616 or sp_P39634_P39634 or sp_P42236_P42236 or sp_P42412_P42412 or sp_P46329_P46329 or sp_P71016_P71016 or sp_P94358_P94358 or sp_P94391_P94391 or sp_P94428_P94428

4. Butanoate:CoA ligase (AMP-forming) (rxn00873_c0), EC 6.2.1.3
   ATP + CoA + Butyrate => PPi + H+ + AMP + Butyryl-CoA  (cytosol)
   Genes: sp_O07610_O07610 or sp_O31826_O31826 or sp_P94547_P94547

5. hexadecanoyl-CoA:NADP+ trans-2-oxidoreductase (rxn00945_c0), EC 1.3.1.38
   H+ + NADPH + (2E)-Hexadecenoyl-CoA => NADP + Palmitoyl-CoA  (cytosol)
   Genes: sp_O34421_O34421 or sp_O34717_O34717 or sp_P45857_P45857 or sp_P45867_P45867

6. Palmitate:CoA ligase (AMP-forming) (rxn00947_c0), EC 6.2.1.3
   ATP + CoA + Palmitate => PPi + H+ + AMP + Palmitoyl-CoA  (cytosol)
   Genes: sp_O07610_O07610 or sp_O31826_O31826 or sp_P94547_P94547

7. D-Glyceraldehyde:NAD+ oxidoreductase (rxn01286_c0), EC 1.2.1.3, 1.1.1.70
   H2O + NAD + D-Glyceraldehyde => 2 H+ + NADH + Glycerate  (cytosol)
   Genes: sp_O06478_O06478 or sp_O34660_O34660 or sp_P39616_P39616 or sp_P39634_P39634 or sp_P42236_P42236 or sp_P42412_P42412 or sp_P46329_P46329 or sp_P71016_P71016 or sp_P94358_P94358 or sp_P94391_P94391 or sp_P94428_P94428

8. 4-Aminobutyraldehyde:NAD+ oxidoreductase (rxn01459_c0), EC 1.2.1.3, 1.1.1.70
   H2O + NADP + 4-Aminobutanal => 2 H+ + NADPH + GABA  (cytosol)
   Genes: sp_O06478_O06478 or sp_O34660_O34660 or sp_P39616_P39616 or sp_P39634_P39634 or sp_P42236_P42236 or sp_P42412_P42412 or sp_P46329_P46329 or sp_P71016_P71016 or sp_P94358_P94358 or sp_P94391_P94391 or sp_P94428_P94428

9. hexadecanal:NADP+ delta2-oxidoreductase (rxn01782_c0), EC 1.3.1.27
   H+ + NADPH + 2-trans-Hexadecenal => NADP + Hexadecanal  (cytosol)
   Genes: sp_O31778_O31778 or sp_O34358_O34358 or sp_O34812_O34812 or sp_P17820_P17820 or sp_P39668_P39668 or sp_P54462_P54462 or sp_Q9R9I1_Q9R9I1

10. 4-aminobutanal:NAD+ 1-oxidoreductase (rxn01851_c0), EC 1.2.1.3, 1.1.1.70
   H2O + NAD + 4-Aminobutanal => 2 H+ + NADH + GABA  (cytosol)
   Genes: sp_O06478_O06478 or sp_O34660_O34660 or sp_P39616_P39616 or sp_P39634_P39634 or sp_P42236_P42236 or sp_P42412_P42412 or sp_P46329_P46329 or sp_P71016_P71016 or sp_P94358_P94358 or sp_P94391_P94391 or sp_P94428_P94428

11. Indole-3-acetaldehyde:NAD+ oxidoreductase (rxn01937_c0), EC 1.2.1.3, 1.1.1.70
   H2O + NAD + Indoleacetaldehyde <=> 2 H+ + NADH + Indoleacetate  (cytosol)
   Genes: sp_O06478_O06478 or sp_O34660_O34660 or sp_P39616_P39616 or sp_P39634_P39634 or sp_P42236_P42236 or sp_P42412_P42412 or sp_P46329_P46329 or sp_P71016_P71016 or sp_P94358_P94358 or sp_P94391_P94391 or sp_P94428_P94428

12. 2-Propyn-1-al:NAD+ oxidoreductase (rxn02106_c0), EC 1.2.1.3, 1.1.1.70
   H2O + NAD + 2-Propyn-1-al <=> 2 H+ + NADH + Propynoate  (cytosol)
   Genes: sp_O06478_O06478 or sp_O34660_O34660 or sp_P39616_P39616 or sp_P39634_P39634 or sp_P42236_P42236 or sp_P42412_P42412 or sp_P46329_P46329 or sp_P71016_P71016 or sp_P94358_P94358 or sp_P94391_P94391 or sp_P94428_P94428

13. D-Glucuronolactone:NAD+ oxidoreductase (rxn02122_c0), EC 1.2.1.3, 1.1.1.70
   2 H2O + NAD + Glucurone => 3 H+ + NADH + D-Glucarate  (cytosol)
   Genes: sp_O06478_O06478 or sp_O34660_O34660 or sp_P39616_P39616 or sp_P39634_P39634 or sp_P42236_P42236 or sp_P42412_P42412 or sp_P46329_P46329 or sp_P71016_P71016 or sp_P94358_P94358 or sp_P94391_P94391 or sp_P94428_P94428

14. 4-Trimethylammoniobutanal:NAD+ 1-oxidoreductase (rxn02350_c0), EC 1.2.1.47
   H2O + NAD + 4-Trimethylammoniobutanal <=> 2 H+ + NADH + gamma-butyrobetaine  (cytosol)
   Genes: sp_O06478_O06478 or sp_O34660_O34660 or sp_P39616_P39616 or sp_P39634_P39634 or sp_P42236_P42236 or sp_P42412_P42412 or sp_P46329_P46329 or sp_P71016_P71016 or sp_P94358_P94358 or sp_P94391_P94391 or sp_P94428_P94428

15. 3,4-Dihydroxyphenylacetaldehyde:NAD+ oxidoreductase (rxn02364_c0), EC 1.2.1.29
   H2O + NAD + Protocatechuatealdehyde <=> 2 H+ + NADH + Homoprotocatechuate  (cytosol)
   Genes: sp_O06478_O06478 or sp_O34660_O34660 or sp_P39616_P39616 or sp_P39634_P39634 or sp_P42236_P42236 or sp_P42412_P42412 or sp_P46329_P46329 or sp_P71016_P71016 or sp_P94358_P94358 or sp_P94391_P94391 or sp_P94428_P94428

16. trans-Oct-2-enoyl-CoA reductase (rxn02678_c0), EC 1.3.1.38
   H+ + NADPH + (2E)-Octenoyl-CoA => NADP + Octanoyl-CoA  (cytosol)
   Genes: sp_O34421_O34421 or sp_O34717_O34717 or sp_P45857_P45857 or sp_P45867_P45867

17. trans-Dodec-2-enoyl-CoA reductase (rxn02719_c0), EC 1.3.1.38
   H+ + NADPH + (2E)-Dodecenoyl-CoA => NADP + Lauroyl-CoA  (cytosol)
   Genes: sp_O34421_O34421 or sp_O34717_O34717 or sp_P45857_P45857 or sp_P45867_P45867

18. (S)-Methylmalonate semialdehyde:NAD+ oxidoreductase (rxn02729_c0), EC 1.2.1.3, 1.1.1.70
   H2O + NAD + 3-Oxo-2-methylpropanoate <=> 2 H+ + NADH + Methylmalonate  (cytosol)
   Genes: sp_O06478_O06478 or sp_O34660_O34660 or sp_P39616_P39616 or sp_P39634_P39634 or sp_P42236_P42236 or sp_P42412_P42412 or sp_P46329_P46329 or sp_P71016_P71016 or sp_P94358_P94358 or sp_P94391_P94391 or sp_P94428_P94428

19. trans-Tetradec-2-enoyl-CoA reductase (rxn02802_c0), EC 1.3.1.38
   H+ + NADPH + (2E)-Tetradecenoyl-CoA => NADP + Myristoyl-CoA  (cytosol)
   Genes: sp_O34421_O34421 or sp_O34717_O34717 or sp_P45857_P45857 or sp_P45867_P45867

20. Imidazole acetaldehyde:NAD+ oxidoreductase (rxn02853_c0), EC 1.2.1.3, 1.1.1.70
   H2O + NAD + Imidazole acetaldehyde <=> 2 H+ + NADH + 4-Imidazoleacetate  (cytosol)
   Genes: sp_O06478_O06478 or sp_O34660_O34660 or sp_P39616_P39616 or sp_P39634_P39634 or sp_P42236_P42236 or sp_P42412_P42412 or sp_P46329_P46329 or sp_P71016_P71016 or sp_P94358_P94358 or sp_P94391_P94391 or sp_P94428_P94428

21. 3alpha,7alpha-Dihydroxy-5beta-cholestan-26-al:NAD+ oxidoreductase (rxn03106_c0), EC 1.2.1.3, 1.1.1.70
   H2O + NAD + 3alpha,7alpha-Dihydroxy-5beta-cholestan-26-al <=> 2 H+ + NADH + 3alpha,7alpha-Dihydroxy-5beta-cholestanate  (cytosol)
   Genes: sp_O06478_O06478 or sp_O34660_O34660 or sp_P39616_P39616 or sp_P39634_P39634 or sp_P42236_P42236 or sp_P42412_P42412 or sp_P46329_P46329 or sp_P71016_P71016 or sp_P94358_P94358 or sp_P94391_P94391 or sp_P94428_P94428

22. trans-Dec-2-enoyl-CoA reductase (rxn03252_c0), EC 1.3.1.38
   H+ + NADPH + (2E)-Decenoyl-CoA => NADP + Decanoyl-CoA  (cytosol)
   Genes: sp_O34421_O34421 or sp_O34717_O34717 or sp_P45857_P45857 or sp_P45867_P45867

23. 3,4-Dihydroxymandelaldehyde:NAD+ oxidoreductase (rxn03335_c0), EC 1.2.1.3, 1.1.1.70
   H2O + NAD + 3,4-Dihydroxymandelaldehyde <=> 2 H+ + NADH + Dihydroxymandelic acid  (cytosol)
   Genes: sp_O06478_O06478 or sp_O34660_O34660 or sp_P39616_P39616 or sp_P39634_P39634 or sp_P42236_P42236 or sp_P42412_P42412 or sp_P46329_P46329 or sp_P71016_P71016 or sp_P94358_P94358 or sp_P94391_P94391 or sp_P94428_P94428

24. 3-Methoxy-4-hydroxyphenylglycolaldehyde:NAD+ oxidoreductase (rxn03343_c0), EC 1.2.1.3, 1.1.1.70
   H2O + NAD + 3-Methoxy-4-hydroxyphenylglycolaldehyde <=> 2 H+ + NADH + Vanillylmandelic acid  (cytosol)
   Genes: sp_O06478_O06478 or sp_O34660_O34660 or sp_P39616_P39616 or sp_P39634_P39634 or sp_P42236_P42236 or sp_P42412_P42412 or sp_P46329_P46329 or sp_P71016_P71016 or sp_P94358_P94358 or sp_P94391_P94391 or sp_P94428_P94428

25. 5-Hydroxyindoleacetaldehyde:NAD+ oxidoreductase (rxn03354_c0), EC 1.2.1.3, 1.1.1.70
   H2O + NAD + 5-Hydroxyindoleacetaldehyde <=> 2 H+ + NADH + 5-Hydroxyindoleacetate  (cytosol)
   Genes: sp_O06478_O06478 or sp_O34660_O34660 or sp_P39616_P39616 or sp_P39634_P39634 or sp_P42236_P42236 or sp_P42412_P42412 or sp_P46329_P46329 or sp_P71016_P71016 or sp_P94358_P94358 or sp_P94391_P94391 or sp_P94428_P94428

26. N4-Acetylaminobutanal:NAD+ oxidoreductase (rxn03423_c0), EC 1.2.1.3, 1.1.1.70
   H2O + NAD + N4-Acetylaminobutanal <=> 2 H+ + NADH + 4-Acetamidobutanoate  (cytosol)
   Genes: sp_O06478_O06478 or sp_O34660_O34660 or sp_P39616_P39616 or sp_P39634_P39634 or sp_P42236_P42236 or sp_P42412_P42412 or sp_P46329_P46329 or sp_P71016_P71016 or sp_P94358_P94358 or sp_P94391_P94391 or sp_P94428_P94428

27. Chloroacetaldehyde:NAD+ oxidoreductase (rxn03598_c0), EC 1.2.1.3, 1.1.1.70
   H2O + NAD + 2-Chloroethanal <=> 2 H+ + NADH + Chloroacetic acid  (cytosol)
   Genes: sp_O06478_O06478 or sp_O34660_O34660 or sp_P39616_P39616 or sp_P39634_P39634 or sp_P42236_P42236 or sp_P42412_P42412 or sp_P46329_P46329 or sp_P71016_P71016 or sp_P94358_P94358 or sp_P94391_P94391 or sp_P94428_P94428

28. Aldehyde:NAD+ oxidoreductase (rxn04234_c0), EC 1.2.1.3, 1.1.1.70
   H2O + NAD + Perillaldehyde <=> 2 H+ + NADH + Perillic acid  (cytosol)
   Genes: sp_O06478_O06478 or sp_O34660_O34660 or sp_P39616_P39616 or sp_P39634_P39634 or sp_P42236_P42236 or sp_P42412_P42412 or sp_P46329_P46329 or sp_P71016_P71016 or sp_P94358_P94358 or sp_P94391_P94391 or sp_P94428_P94428

29. trans-Hex-2-enoyl-CoA reductase (rxn04793_c0), EC 1.3.1.38
   H+ + NADPH + (2E)-Hexenoyl-CoA => NADP + Hexanoyl-CoA  (cytosol)
   Genes: sp_O34421_O34421 or sp_O34717_O34717 or sp_P45857_P45857 or sp_P45867_P45867

30. FACOAL140(ISO) (rxn05247_c0), EC 6.2.1.3
   ATP + CoA + fa1 => PPi + AMP + fa1coa  (cytosol)
   Genes: sp_O07610_O07610 or sp_O31826_O31826 or sp_P94547_P94547

31. FACOAL150(anteiso) (rxn05248_c0), EC 6.2.1.3
   ATP + CoA + fa4 => PPi + AMP + fa4coa  (cytosol)
   Genes: sp_O07610_O07610 or sp_O31826_O31826 or sp_P94547_P94547

32. FACOAL150(ISO) (rxn05249_c0), EC 6.2.1.3
   ATP + CoA + fa3 => PPi + AMP + fa3coa  (cytosol)
   Genes: sp_O07610_O07610 or sp_O31826_O31826 or sp_P94547_P94547

33. FACOAL160(ISO) (rxn05250_c0), EC 6.2.1.3
   ATP + CoA + fa6 => PPi + AMP + fa6coa  (cytosol)
   Genes: sp_O07610_O07610 or sp_O31826_O31826 or sp_P94547_P94547

34. FACOAL170(anteiso) (rxn05251_c0), EC 6.2.1.3
   ATP + CoA + fa12 => PPi + AMP + fa12coa  (cytosol)
   Genes: sp_O07610_O07610 or sp_O31826_O31826 or sp_P94547_P94547

35. FACOAL170(ISO) (rxn05252_c0), EC 6.2.1.3
   ATP + CoA + fa11 => PPi + AMP + fa11coa  (cytosol)
   Genes: sp_O07610_O07610 or sp_O31826_O31826 or sp_P94547_P94547

36. acyl-coenzyme A ligase (rxn05736_c0), EC 6.2.1.3
   ATP + CoA + Myristic acid => PPi + H+ + AMP + Myristoyl-CoA  (cytosol)
   Genes: sp_O07610_O07610 or sp_O31826_O31826 or sp_P94547_P94547

37. fatty-acid-CoA ligase (decanoate transport via vectoral Co-A coupling) (rxn08448_c0), EC 6.2.1.3
   ATP [cytosol] + CoA [cytosol] + H+ [extracellular space] + Decanoate [extracellular space] => PPi [cytosol] + 2 H+ [cytosol] + AMP [cytosol] + Decanoyl-CoA [cytosol]
   Genes: sp_O07610_O07610 or sp_O31826_O31826 or sp_P94547_P94547

38. fatty-acid-CoA ligase (dodecanoate transport via vectoral Co-A coupling) (rxn08449_c0), EC 6.2.1.3
   ATP [cytosol] + CoA [cytosol] + H+ [extracellular space] + ddca [extracellular space] => PPi [cytosol] + 2 H+ [cytosol] + AMP [cytosol] + Lauroyl-CoA [cytosol]
   Genes: sp_O07610_O07610 or sp_O31826_O31826 or sp_P94547_P94547

39. fatty-acid-CoA ligase (tetradecanoate transport via vectoral Co-A coupling) (rxn08450_c0), EC 6.2.1.3
   ATP [cytosol] + CoA [cytosol] + H+ [extracellular space] + Myristic acid [extracellular space] => PPi [cytosol] + 2 H+ [cytosol] + AMP [cytosol] + Myristoyl-CoA [cytosol]
   Genes: sp_O07610_O07610 or sp_O31826_O31826 or sp_P94547_P94547

40. fatty-acid-CoA ligase (tetradecenoate transport via vectoral Co-A coupling) (rxn08451_c0), EC 6.2.1.3
   ATP [cytosol] + CoA [cytosol] + H+ [extracellular space] + tetradecenoate [extracellular space] => PPi [cytosol] + H+ [cytosol] + AMP [cytosol] + Tetradecenoyl-CoA [cytosol]
   Genes: sp_O07610_O07610 or sp_O31826_O31826 or sp_P94547_P94547

41. fatty-acid-CoA ligase (hexadecanoate transport via vectoral Co-A coupling) (rxn08452_c0), EC 6.2.1.3
   ATP [cytosol] + CoA [cytosol] + H+ [extracellular space] + Palmitate [extracellular space] => PPi [cytosol] + 2 H+ [cytosol] + AMP [cytosol] + Palmitoyl-CoA [cytosol]
   Genes: sp_O07610_O07610 or sp_O31826_O31826 or sp_P94547_P94547

42. fatty-acid-CoA ligase (hexadecenoate transport via vectoral Co-A coupling) (rxn08453_c0), EC 6.2.1.3
   ATP [cytosol] + CoA [cytosol] + H+ [extracellular space] + hexadecenoate [extracellular space] => PPi [cytosol] + H+ [cytosol] + AMP [cytosol] + Hexadecenoyl-CoA [cytosol]
   Genes: sp_O07610_O07610 or sp_O31826_O31826 or sp_P94547_P94547

43. fatty-acid-CoA ligase (octadecanoate transport via vectoral Co-A coupling) (rxn08454_c0), EC 6.2.1.3
   ATP [cytosol] + CoA [cytosol] + H+ [extracellular space] + ocdca [extracellular space] => PPi [cytosol] + 2 H+ [cytosol] + AMP [cytosol] + strcoa [cytosol]
   Genes: sp_O07610_O07610 or sp_O31826_O31826 or sp_P94547_P94547

44. fatty-acid-CoA ligase (octadecenoate transport via vectoral Co-A coupling) (rxn08455_c0), EC 6.2.1.3
   ATP [cytosol] + CoA [cytosol] + H+ [extracellular space] + octadecenoate [extracellular space] => PPi [cytosol] + H+ [cytosol] + AMP [cytosol] + Octadecenoyl-CoA [cytosol]
   Genes: sp_O07610_O07610 or sp_O31826_O31826 or sp_P94547_P94547

45. fatty-acid-CoA ligase (hexanoate transport via vectoral Co-A coupling) (rxn08456_c0), EC 6.2.1.3
   ATP [cytosol] + CoA [cytosol] + H+ [extracellular space] + Hexanoate [extracellular space] => PPi [cytosol] + 2 H+ [cytosol] + AMP [cytosol] + Hexanoyl-CoA [cytosol]
   Genes: sp_O07610_O07610 or sp_O31826_O31826 or sp_P94547_P94547

46. fatty-acid-CoA ligase (octanoate transport via vectoral Co-A coupling) (rxn08457_c0), EC 6.2.1.3
   ATP [cytosol] + CoA [cytosol] + H+ [extracellular space] + octanoate [extracellular space] => PPi [cytosol] + 2 H+ [cytosol] + AMP [cytosol] + Octanoyl-CoA [cytosol]
   Genes: sp_O07610_O07610 or sp_O31826_O31826 or sp_P94547_P94547

47. fatty-acid--CoA ligase (octadecynoate) (rxn09447_c0), EC 6.2.1.3
   ATP + CoA + octadecynoate => PPi + AMP + Octadecynoyl-CoA  (cytosol)
   Genes: sp_O07610_O07610 or sp_O31826_O31826 or sp_P94547_P94547

48. acyl-coenzyme A ligase (rxn09449_c0), EC 6.2.1.3
   ATP + CoA + ocdca => PPi + H+ + AMP + strcoa  (cytosol)
   Genes: sp_O07610_O07610 or sp_O31826_O31826 or sp_P94547_P94547

49. acyl-coenzyme A ligase (rxn09452_c0), EC 6.2.1.3
   ATP + CoA + ddca => PPi + H+ + AMP + Lauroyl-CoA  (cytosol)
   Genes: sp_O07610_O07610 or sp_O31826_O31826 or sp_P94547_P94547

50. fatty-acid--CoA ligase (decanoate), peroxisomal (rxn09453_c0), EC 6.2.1.3
   ATP + CoA + Decanoate => PPi + H+ + AMP + Decanoyl-CoA  (cytosol)
   Genes: sp_O07610_O07610 or sp_O31826_O31826 or sp_P94547_P94547

51. 1-octanal dehydrogenase (NAD+) (rxn09975_c0), EC 1.2.1.3, 1.1.1.70
   H2O + NAD + octanal <=> 2 H+ + NADH + octanoate  (cytosol)
   Genes: sp_O06478_O06478 or sp_O34660_O34660 or sp_P39616_P39616 or sp_P39634_P39634 or sp_P42236_P42236 or sp_P42412_P42412 or sp_P46329_P46329 or sp_P71016_P71016 or sp_P94358_P94358 or sp_P94391_P94391 or sp_P94428_P94428

52. octanoyl-CoA ligase (rxn09444_c0), EC 6.2.1.3
   ATP + CoA + octanoate => PPi + H+ + AMP + Octanoyl-CoA  (cytosol)
   Genes: sp_O07610_O07610 or sp_O31826_O31826 or sp_P94547_P94547

53. fatty aldehyde dehydrogenase (rxn19124_c0), EC 1.2.1.3, 1.1.1.70
   H2O + NAD + 1-Octanal <=> 2 H+ + NADH + octanoate  (cytosol)
   Genes: sp_O06478_O06478 or sp_O34660_O34660 or sp_P39616_P39616 or sp_P39634_P39634 or sp_P42236_P42236 or sp_P42412_P42412 or sp_P46329_P46329 or sp_P71016_P71016 or sp_P94358_P94358 or sp_P94391_P94391 or sp_P94428_P94428

54. fatty-acid--CoA ligase (Iso-C16:1) (rxn10019_c0), EC 6.2.1.3
   ATP + CoA + Fatty acid (Iso-C16:1) <=> PPi + H+ + AMP + Iso-C16:1 CoA  (cytosol)
   Genes: sp_O07610_O07610 or sp_O31826_O31826 or sp_P94547_P94547

55. fatty-acid--CoA ligase (anteiso-C17:1) (rxn10020_c0), EC 6.2.1.3
   ATP + CoA + Fatty acid (Anteiso-C17:1) <=> PPi + H+ + AMP + Anteiso-C17:1 CoA  (cytosol)
   Genes: sp_O07610_O07610 or sp_O31826_O31826 or sp_P94547_P94547

56. fatty-acid--CoA ligase (Iso-C17:1) (rxn10021_c0), EC 6.2.1.3
   ATP + CoA + Fatty acid (Iso-C17:1) <=> PPi + H+ + AMP + Iso-C17:1 CoA  (cytosol)
   Genes: sp_O07610_O07610 or sp_O31826_O31826 or sp_P94547_P94547

57. fatty-acid--CoA ligase (Iso-C14:0) (rxn10404_c0), EC 6.2.1.3
   ATP + CoA + fa1 => PPi + AMP + Iso-C14:0 CoA  (cytosol)
   Genes: sp_O07610_O07610 or sp_O31826_O31826 or sp_P94547_P94547

58. fatty-acid--CoA ligase (anteiso-C15:0) (rxn10405_c0), EC 6.2.1.3
   ATP + CoA + fa4 => PPi + AMP + Anteiso-C15:0 CoA  (cytosol)
   Genes: sp_O07610_O07610 or sp_O31826_O31826 or sp_P94547_P94547

59. fatty-acid--CoA ligase (Iso-C15:0) (rxn10406_c0), EC 6.2.1.3
   ATP + CoA + fa3 => PPi + AMP + Iso-C15:0 CoA  (cytosol)
   Genes: sp_O07610_O07610 or sp_O31826_O31826 or sp_P94547_P94547

60. fatty-acid--CoA ligase (Iso-C16:0) (rxn10407_c0), EC 6.2.1.3
   ATP + CoA + fa6 => PPi + AMP + Iso-C16:0 CoA  (cytosol)
   Genes: sp_O07610_O07610 or sp_O31826_O31826 or sp_P94547_P94547

61. fatty-acid--CoA ligase (Iso-C17:0) (rxn10409_c0), EC 6.2.1.3
   ATP + CoA + fa11 => PPi + AMP + Iso-C17:0 CoA  (cytosol)
   Genes: sp_O07610_O07610 or sp_O31826_O31826 or sp_P94547_P94547

62. acyl coa transferase (c18:1(c9)) (rxn12282_c0), EC 6.2.1.3
   ATP + CoA + Oleate => PPi + H+ + AMP + cis-octadec-9-enoyl-coa  (cytosol)
   Genes: sp_O07610_O07610 or sp_O31826_O31826 or sp_P94547_P94547

63. 3-Butyn-1-al:NAD+ oxidoreductase (rxn33160_c0), EC 1.2.1.3, 1.1.1.70
   H2O + NAD + 3-Butyn-1-al <=> 2 H+ + NADH + 3-Butynoate  (cytosol)
   Genes: sp_O06478_O06478 or sp_O34660_O34660 or sp_P39616_P39616 or sp_P39634_P39634 or sp_P42236_P42236 or sp_P42412_P42412 or sp_P46329_P46329 or sp_P71016_P71016 or sp_P94358_P94358 or sp_P94391_P94391 or sp_P94428_P94428

Genes: sp_O06478_O06478, sp_O34660_O34660, sp_P39616_P39616, sp_P39634_P39634, sp_P42236_P42236, sp_P42412_P42412, sp_P46329_P46329, sp_P71016_P71016, sp_P94358_P94358, sp_P94391_P94391, sp_P94428_P94428, sp_O07610_O07610, sp_O31826_O31826, sp_P94547_P94547, sp_O34421_O34421, sp_O34717_O34717, sp_P45857_P45857, sp_P45867_P45867, sp_O31778_O31778, sp_O34358_O34358, sp_O34812_O34812, sp_P17820_P17820, sp_P39668_P39668, sp_P54462_P54462, sp_Q9R9I1_Q9R9I1